# Metabolic pathways - Glycine soja (wild soybean) (part 14 of 15)
KEGG pathway gsj01100
Organism: Glycine soja (wild soybean) (Eukaryotes > Plants > Eudicots > Pea family)
Derived from the reference map by orthology, which does not show that the pathway is active here.

[Further reactions]
* Glutaminyl-tRNA <=> L-Glutamyl-tRNA(Gln). Glutaminyl-tRNA + L-Glutamate + Orthophosphate + ADP <=> L-Glutamyl-tRNA(Gln) + L-Glutamine + ATP + H2O (R03905, EC 6.3.5.7). Catalysed by aspartyl-tRNA(Asn)/glutamyl-tRNA(Gln) amidotransferase subunit A: 114423372; aspartyl-tRNA(Asn)/glutamyl-tRNA(Gln) amidotransferase subunit B: 114413673, 114421226; aspartyl-tRNA(Asn)/glutamyl-tRNA(Gln) amidotransferase subunit C: 114370539, 114403228.
* 1,4-beta-D-Xylan <=> UDP-D-xylose. UDP-D-xylose + 1,4-beta-D-Xylan <=> UDP + 1,4-beta-D-Xylan (R03928, EC 2.4.2.24). Catalysed by 1,4-beta-D-xylan synthase: 114400400, 114407405.
* 3'-CMP <=> Cytidine. 3'-CMP + H2O <=> Cytidine + Orthophosphate (R02370, EC 3.1.3.6). Catalysed by 5'/3'-nucleotidase: 114367015, 114367772, 114377344, 114377639, 114386357, 114417924, 114423056.
* 3-Hydroxyisovaleryl-CoA <=> 3-Methylcrotonyl-CoA. 3-Hydroxyisovaleryl-CoA <=> 3-Methylcrotonyl-CoA + H2O (R04137, EC 4.2.1.17). Catalysed by enoyl-CoA hydratase: 114419959.
* Globoside <=> alpha-D-Galactosyl-(1->4)-beta-D-galactosyl-(1->4)-beta-D-glucosyl-(1<->1)-ceramide. alpha-D-Galactosyl-(1->4)-beta-D-galactosyl-(1->4)-beta-D-glucosyl-(1<->1)-ceramide + N-Acetyl-D-galactosamine <=> Globoside + H2O (R04184, EC 3.2.1.52). Catalysed by hexosaminidase: 114369320, 114385448, 114396574, 114401546, 114422031, 114423047.
* alpha-D-Galactosyl-(1->4)-beta-D-galactosyl-(1->4)-beta-D-glucosyl-(1<->1)-ceramide <=> Lactosylceramide. alpha-D-Galactosyl-(1->4)-beta-D-galactosyl-(1->4)-beta-D-glucosyl-(1<->1)-ceramide + H2O <=> D-Galactose + Lactosylceramide (R03618, EC 3.2.1.22). Catalysed by alpha-galactosidase: 114368711, 114369300, 114371778, 114390958, 114391170, 114394888, 114402919, 114415698, 114425929.
* (2S,3S)-3-Hydroxy-2-methylbutanoyl-CoA <=> 2-Methylbut-2-enoyl-CoA. (2S,3S)-3-Hydroxy-2-methylbutanoyl-CoA <=> 2-Methylbut-2-enoyl-CoA + H2O (R04204, EC 4.2.1.17). Catalysed by enoyl-CoA hydratase: 114419959.
* 2-Methylbut-2-enoyl-CoA <=> (S)-2-Methylbutanoyl-CoA. (S)-2-Methylbutanoyl-CoA + Acceptor <=> 2-Methylbut-2-enoyl-CoA + Reduced acceptor (R03172, EC 1.3.8.7). Catalysed by acyl-CoA dehydrogenase: 114367380, 114387246, 114398748.
* 2-Aminoethylphosphonate <=> CMP-2-aminoethylphosphonate. CTP + 2-Aminoethylphosphonate <=> Diphosphate + CMP-2-aminoethylphosphonate (R04247, EC 2.7.7.14). Catalysed by ethanolamine-phosphate cytidylyltransferase: 114396754, 114413503, 114421112, 114425285.
* CMP-2-aminoethylphosphonate <=> Diacylglyceryl-2-aminoethylphosphonate. CMP-2-aminoethylphosphonate + 1,2-Diacyl-sn-glycerol <=> CMP + Diacylglyceryl-2-aminoethylphosphonate (R04920, EC 2.7.8.1). Catalysed by ethanolaminephosphotransferase: 114379717, 114388264.
* O-1-Alk-1-enyl-2-acyl-sn-glycero-3-phosphoethanolamine <=> 1-Alkenyl-2-acylglycerol. O-1-Alk-1-enyl-2-acyl-sn-glycero-3-phosphoethanolamine + H2O <=> 1-Alkenyl-2-acylglycerol + Ethanolamine phosphate (R07381, EC 3.1.4.3). Catalysed by phospholipase C: 114376288, 114389222, 114396538, 114403179, 114406390, 114409955, 114416147.
* O-1-Alk-1-enyl-2-acyl-sn-glycero-3-phosphoethanolamine <=> 1-Alkenyl-2-acylglycerol. O-1-Alk-1-enyl-2-acyl-sn-glycero-3-phosphoethanolamine + CMP <=> 1-Alkenyl-2-acylglycerol + CDP-ethanolamine (R07384, EC 2.7.8.1). Catalysed by ethanolaminephosphotransferase: 114379717, 114388264.
* O-1-Alk-1-enyl-2-acyl-sn-glycero-3-phosphoethanolamine <=> 2-Acyl-1-(1-alkenyl)-sn-glycero-3-phosphate. O-1-Alk-1-enyl-2-acyl-sn-glycero-3-phosphoethanolamine + H2O <=> 2-Acyl-1-(1-alkenyl)-sn-glycero-3-phosphate + Ethanolamine (R07385, EC 3.1.4.4). Catalysed by phospholipase D1/2: 114367832, 114376176, 114376762, 114385284, 114387333, 114388002, 114395243, 114403252, 114408538, 114413022, 114414558, 114414983, 114414984, 114417946, 114418108, 114418509, 114419438, 114422264, 114422451, 114423871, 114424294; phospholipase D3/4: 114408904.
* Phosphatidylinositol-3,4,5-trisphosphate <=> 1-Phosphatidyl-D-myo-inositol 4,5-bisphosphate. Phosphatidylinositol-3,4,5-trisphosphate + H2O <=> 1-Phosphatidyl-D-myo-inositol 4,5-bisphosphate + Orthophosphate (R04513, EC 3.1.3.67). Catalysed by phosphatidylinositol-3,4,5-trisphosphate 3-phosphatase and dual-specificity protein phosphatase PTEN: 114370003, 114377465, 114403076, 114422000, 114424434.
* D-Galactosyl-N-acetyl-D-galactosaminyl-(N-acetylneuraminyl)-D-galactosyl-D-glucosylceramide <=> N-Acetyl-D-galactosaminyl-(N-acetylneuraminyl)-D-galactosyl-D-glucosylceramide. D-Galactosyl-N-acetyl-D-galactosaminyl-(N-acetylneuraminyl)-D-galactosyl-D-glucosylceramide + H2O <=> N-Acetyl-D-galactosaminyl-(N-acetylneuraminyl)-D-galactosyl-D-glucosylceramide + D-Galactose (R04633, EC 3.2.1.23). Catalysed by beta-galactosidase: 114377110.
* N-Acetyl-D-galactosaminyl-(N-acetylneuraminyl)-D-galactosyl-D-glucosylceramide <=> GM3. N-Acetyl-D-galactosaminyl-(N-acetylneuraminyl)-D-galactosyl-D-glucosylceramide + H2O <=> GM3 + N-Acetyl-D-galactosamine (R04586, EC 3.2.1.52). Catalysed by hexosaminidase: 114369320, 114385448, 114396574, 114401546, 114422031, 114423047.
* 5-Hydroxyindoleacetaldehyde <=> 5-Hydroxyindoleacetate. 5-Hydroxyindoleacetaldehyde + NAD+ + H2O <=> 5-Hydroxyindoleacetate + H+ + NADH (R04903, EC 1.2.1.3). Catalysed by aldehyde dehydrogenase (NAD+): 114372871, 114374306, 114375692, 114379111, 114380160, 114380766, 114381773, 114383616, 114386778, 114389384, 114393880, 114396613, 114409982, 114410409, 114415421, 114416464, 114420931, 114423167; aldehyde dehydrogenase family 7 member A1: 114367858, 114386830.
* 5-Hydroxykynurenamine <=> 5-Hydroxykynurenine. 5-Hydroxykynurenamine + CO2 <=> 5-Hydroxykynurenine (R04909, EC 4.1.1.28). Catalysed by aromatic-L-amino-acid/L-tryptophan decarboxylase: 114367137, 114387038, 114406968, 114418337.
* L-Selenocysteine <=> L-Selenocystathionine. O-Phosphorylhomoserine + L-Selenocysteine <=> L-Selenocystathionine + Orthophosphate (R04944, EC 2.5.1.48). Catalysed by cystathionine gamma-synthase: 114396266, 114425085.
* L-Selenocystathionine <=> Selenohomocysteine. L-Selenocystathionine + H2O <=> Selenohomocysteine + Ammonia + Pyruvate (R04941, EC 4.4.1.13). Catalysed by cysteine-S-conjugate beta-lyase: 114400707, 114406653.
* Selenohomocysteine <=> L-Selenomethionine. Selenohomocysteine + 5-Methyltetrahydropteroyltri-L-glutamate <=> L-Selenomethionine + Tetrahydropteroyltri-L-glutamate (R09365, EC 2.1.1.14). Catalysed by 5-methyltetrahydropteroyltriglutamate--homocysteine methyltransferase: 114381485, 114390651, 114393100, 114393145, 114400575, 114402748, 114412356.
* L-Selenomethionine <=> Methaneselenol. L-Selenomethionine + H2O <=> Methaneselenol + Ammonia + 2-Oxobutanoate (R04770, EC 4.4.1.11). Catalysed by methionine-gamma-lyase: 114371031, 114382697, 114384810.
* L-Selenomethionine <=> Se-Methylselenomethionine. S-Adenosyl-L-methionine + L-Selenomethionine <=> S-Adenosyl-L-homocysteine + Se-Methylselenomethionine (R04772, EC 2.1.1.12). Catalysed by methionine S-methyltransferase: 114379085, 114391292.
* L-Selenomethionine <=> Selenomethionyl-tRNA(Met). ATP + L-Selenomethionine + tRNA(Met) <=> AMP + Diphosphate + Selenomethionyl-tRNA(Met) (R04773, EC 6.1.1.10). Catalysed by methionyl-tRNA synthetase: 114372592, 114378621, 114379793, 114381492, 114381499, 114403359.
* L-Selenocysteine <=> L-Selenocystathionine. O-Succinyl-L-homoserine + L-Selenocysteine <=> L-Selenocystathionine + Succinate (R04946, EC 2.5.1.48). Catalysed by cystathionine gamma-synthase: 114396266, 114425085.
* GA1 <=> GA2. GA1 + H2O <=> GA2 + D-Galactose (R05112, EC 3.2.1.23). Catalysed by beta-galactosidase: 114377110.
* GA2 <=> Lactosylceramide. GA2 + H2O <=> Lactosylceramide + N-Acetyl-D-galactosamine (R03492, EC 3.2.1.52). Catalysed by hexosaminidase: 114369320, 114385448, 114396574, 114401546, 114422031, 114423047.
* Guanosine 3'-phosphate <=> Guanosine. Guanosine 3'-phosphate + H2O <=> Guanosine + Orthophosphate (R02148, EC 3.1.3.6). Catalysed by 5'/3'-nucleotidase: 114367015, 114367772, 114377344, 114377639, 114386357, 114417924, 114423056.
* trans-3-Chloroacrylic acid <=> trans-3-Chloroallyl aldehyde. trans-3-Chloroallyl aldehyde + H2O <=> trans-3-Chloroacrylic acid + 2 H+ (R05237, EC 1.2.1.3). Catalysed by aldehyde dehydrogenase (NAD+): 114372871, 114374306, 114375692, 114379111, 114380160, 114380766, 114381773, 114383616, 114386778, 114389384, 114393880, 114396613, 114409982, 114410409, 114415421, 114416464, 114420931, 114423167.
* trans-3-Chloroallyl aldehyde <=> trans-3-Chloro-2-propene-1-ol. trans-3-Chloro-2-propene-1-ol + NAD+ <=> trans-3-Chloroallyl aldehyde + NADH + H+ (R05233, EC 1.1.1.1). Catalysed by alcohol dehydrogenase: 114396580, 114415862, 114415880, 114419057, 114425553; S-(hydroxymethyl)glutathione dehydrogenase / alcohol dehydrogenase: 114370868, 114379530, 114379976, 114379977, 114380456, 114384961, 114400347, 114400623, 114400645, 114403760, 114406973.
* cis-3-Chloroacrylic acid <=> cis-3-Chloroallyl aldehyde. cis-3-Chloroallyl aldehyde + H2O <=> cis-3-Chloroacrylic acid + 2 H+ (R05238, EC 1.2.1.3). Catalysed by aldehyde dehydrogenase (NAD+): 114372871, 114374306, 114375692, 114379111, 114380160, 114380766, 114381773, 114383616, 114386778, 114389384, 114393880, 114396613, 114409982, 114410409, 114415421, 114416464, 114420931, 114423167.
* cis-3-Chloroallyl aldehyde <=> cis-3-Chloro-2-propene-1-ol. cis-3-Chloro-2-propene-1-ol + NAD+ <=> cis-3-Chloroallyl aldehyde + NADH + H+ (R05234, EC 1.1.1.1). Catalysed by alcohol dehydrogenase: 114396580, 114415862, 114415880, 114419057, 114425553; S-(hydroxymethyl)glutathione dehydrogenase / alcohol dehydrogenase: 114370868, 114379530, 114379976, 114379977, 114380456, 114384961, 114400347, 114400623, 114400645, 114403760, 114406973.
* Chloroacetic acid <=> Chloroacetaldehyde. Chloroacetaldehyde + NAD+ + H2O <=> Chloroacetic acid + NADH + H+ (R05286, EC 1.2.1.3). Catalysed by aldehyde dehydrogenase (NAD+): 114372871, 114374306, 114375692, 114379111, 114380160, 114380766, 114381773, 114383616, 114386778, 114389384, 114393880, 114396613, 114409982, 114410409, 114415421, 114416464, 114420931, 114423167.
* cis-2-Chloro-4-carboxymethylenebut-2-en-1,4-olide <=> 2-Chloromaleylacetate. cis-2-Chloro-4-carboxymethylenebut-2-en-1,4-olide + H2O <=> 2-Chloromaleylacetate (R05511, EC 3.1.1.45). Catalysed by carboxymethylenebutenolidase: 114378263, 114380096, 114417329, 114417485.
* 1-Phosphatidyl-1D-myo-inositol 3,5-bisphosphate <=> 1-Phosphatidyl-1D-myo-inositol 3-phosphate. ATP + 1-Phosphatidyl-1D-myo-inositol 3-phosphate <=> ADP + 1-Phosphatidyl-1D-myo-inositol 3,5-bisphosphate (R05802, EC 2.7.1.150). Catalysed by 1-phosphatidylinositol-3-phosphate 5-kinase: 114372307, 114381086, 114389317, 114393222, 114401642, 114402801, 114418219, 114419729.
* L-Allothreonine <=> Glycine. L-Allothreonine <=> Glycine + Acetaldehyde (R06171, EC 4.1.2.48). Catalysed by threonine aldolase: 114372306, 114401308, 114407737.
* Kaempferol <=> Quercetin. Kaempferol + [Reduced NADPH---hemoprotein reductase] + Oxygen <=> Quercetin + [Oxidized NADPH---hemoprotein reductase] + H2O (R06538, EC 1.14.14.82). Catalysed by flavonoid 3'-monooxygenase: 114392946, 114411811, 114411812, 114411813, 114416612.
* (-)-Epicatechin <=> Cyanidin. (-)-Epicatechin + 2 NADP+ <=> Cyanidin + 2 NADPH + H+ (R06542, EC 1.3.1.77). Catalysed by anthocyanidin reductase: 114421336, 114422060.
* Cyanidin <=> Leucocyanidin. Cyanidin + Succinate + CO2 + 2 H2O <=> Leucocyanidin + 2-Oxoglutarate + Oxygen + H+ (R05036, EC 1.14.20.4). Catalysed by anthocyanidin synthase: 114374275, 114424222.
* Leucocyanidin <=> Taxifolin. Leucocyanidin + NADP+ <=> Taxifolin + NADPH + H+ (R03636, EC 1.1.1.219). Catalysed by bifunctional dihydroflavonol 4-reductase/flavanone 4-reductase: 114384244, 114391094, 114392892.
* Leucocyanidin <=> Taxifolin. Leucocyanidin + 2-Oxoglutarate + Oxygen <=> Taxifolin + Succinate + CO2 + H2O (R05723, EC 1.14.20.4). Catalysed by anthocyanidin synthase: 114374275, 114424222.
* 1-(1-Alkenyl)-sn-glycero-3-phosphoethanolamine <=> O-1-Alk-1-enyl-2-acyl-sn-glycero-3-phosphoethanolamine. O-1-Alk-1-enyl-2-acyl-sn-glycero-3-phosphoethanolamine + H2O <=> 1-(1-Alkenyl)-sn-glycero-3-phosphoethanolamine + Carboxylate (R07379, EC 3.1.1.4). Catalysed by secretory phospholipase A2: 114407210, 114418915, 114421115; TAG lipase / steryl ester hydrolase / phospholipase A2 / LPA acyltransferase: 114370715, 114393319, 114399626, 114406663.
* Teasterone <=> Cathasterone. Cathasterone + Oxygen + Reduced acceptor <=> Teasterone + H2O + Acceptor (R07431, EC 1.14.-.-). Catalysed by 3-epi-6-deoxocathasterone 23-monooxygenase: 114375691, 114381782, 114420172; 3-epi-6-deoxocathasterone 23-monooxygenase: 114417944, 114422309.
* Cathasterone <=> 6-Oxocampestanol. 6-Oxocampestanol + Oxygen + NADPH <=> Cathasterone + NADP+ + H2O (R07430, EC 1.14.13.-). Catalysed by steroid 22S-hydroxylase: 114377375, 114382291, 114420632.
* Campestanol <=> 6-Deoxocathasterone. Campestanol + Oxygen + [Reduced NADPH---hemoprotein reductase] <=> 6-Deoxocathasterone + [Oxidized NADPH---hemoprotein reductase] + H2O (R07454, EC 1.14.14.178). Catalysed by steroid 22S-hydroxylase: 114377375, 114382291, 114420632; steroid 22S-hydroxylase: 114389140.
* Typhasterol <=> Castasterone. Typhasterol + NADPH + H+ + Oxygen <=> Castasterone + NADP+ + H2O (R07470, EC 1.14.-.-). Catalysed by typhasterol/6-deoxotyphasterol 2alpha-hydroxylase: 114390256, 114418181.
* Abscisic acid glucose ester <=> Abscisate. Abscisate + UDP-glucose <=> Abscisic acid glucose ester + UDP (R07575, EC 2.4.1.263). Catalysed by abscisate beta-glucosyltransferase: 114386231, 114386246, 114419720.
* Daidzin <=> Daidzein. Daidzein + UDP-glucose <=> Daidzin + UDP (R07720, EC 2.4.1.170). Catalysed by isoflavone 7-O-glucosyltransferase: 114389413, 114389415, 114390098.
* 4-Fluoromuconolactone <=> 2-Maleylacetate. 4-Fluoromuconolactone + H2O <=> 2-Maleylacetate + Hydrofluoric acid (R08121, EC 3.1.1.45). Catalysed by carboxymethylenebutenolidase: 114378263, 114380096, 114417329, 114417485.
* 9-cis-Retinol <=> 9-cis-Retinal. 9-cis-Retinol + NADP+ <=> 9-cis-Retinal + NADPH + H+ (R08383, EC 1.1.1.-). Catalysed by dehydrogenase/reductase SDR family member 4: 114394111; retinol dehydrogenase 12: 114393112, 114398477, 114407002.
* N-Acetyl-D-galactosamine <=> N-Acetyl-alpha-D-galactosamine 1-phosphate. N-Acetyl-D-galactosamine + ATP <=> N-Acetyl-alpha-D-galactosamine 1-phosphate + ADP (R08967, EC 2.7.1.157). Catalysed by N-acetylgalactosamine kinase: 114393733, 114419948, 114424258.
* 7(1)-Hydroxychlorophyll a <=> Chlorophyll b. 7(1)-Hydroxychlorophyll a + NAD+ <=> Chlorophyll b + NADH + H+ (R09069, EC 1.1.1.294). Catalysed by chlorophyll(ide) b reductase: 114368871, 114386473, 114418559.
* Chlorophyll b <=> Chlorophyllide b. Chlorophyllide b + Phytyl diphosphate <=> Chlorophyll b + Diphosphate (R09067, EC 2.5.1.62). Catalysed by chlorophyll/bacteriochlorophyll a synthase: 114389040, 114397459, 114419087.
* Chlorophyll b <=> Chlorophyllide b. Chlorophyll b + H2O <=> Chlorophyllide b + Phytol (R09068, EC 3.1.1.14). Catalysed by chlorophyllase: 114367379, 114372586, 114418639, 114418804.
* 7(1)-Hydroxychlorophyll a <=> Chlorophyll b. 7(1)-Hydroxychlorophyll a + NADP+ <=> Chlorophyll b + NADPH + H+ (R09070, EC 1.1.1.294). Catalysed by chlorophyll(ide) b reductase: 114368871, 114386473, 114418559.
* 7(1)-Hydroxychlorophyll a <=> Chlorophyll a. 7(1)-Hydroxychlorophyll a + 2 Reduced ferredoxin + 2 H+ <=> Chlorophyll a + 2 Oxidized ferredoxin + H2O (R09071, EC 1.17.7.2). Catalysed by 7-hydroxymethyl chlorophyll a reductase: 114372596, 114401998.
* Links Long-chain acyl-CoA and CoA. Long-chain acyl-CoA + H2O <=> Long-chain fatty acid + CoA (R09450, EC 3.1.2.2). Catalysed by acyl-coenzyme A thioesterase 1/2/4: 114394513, 114394514, 114405748, 114418442, 114425229.
* Phosphatidylinositol-3,4,5-trisphosphate <=> 1-Phosphatidyl-1D-myo-inositol 3,4-bisphosphate. Phosphatidylinositol-3,4,5-trisphosphate + H2O <=> 1-Phosphatidyl-1D-myo-inositol 3,4-bisphosphate + Orthophosphate (R09827, EC 3.1.3.36). Catalysed by inositol polyphosphate 5-phosphatase INPP5B/F: 114418714; synaptojanin: 114372034, 114403075.
* Leukotriene C4 <=> Leukotriene D4. Leukotriene C4 + H2O <=> Leukotriene D4 + L-Glutamate (R09875, EC 3.4.19.14). Catalysed by gamma-glutamyltranspeptidase / glutathione hydrolase / leukotriene-C4 hydrolase: 114380835, 114380837, 114396190, 114407468, 114418880.
* Linamarin <=> Acetone cyanohydrin. Linamarin + H2O <=> Acetone cyanohydrin + beta-D-Glucose (R10040, EC 3.2.1.21). Catalysed by beta-glucosidase: 114368065, 114374287, 114374511, 114374696, 114374969, 114376135, 114376228, 114376229, 114376231, 114378295, 114378593, 114379397, 114379398, 114379400, 114379401, 114379402, 114379403, 114379888, 114387507, 114387925, 114389573, 114403786, 114417009, 114419083, 114421975, 114425062; beta-glucosidase: 114368593, 114371933, 114377488, 114383032, 114388416, 114389097, 114390976, 114392824, 114396485, 114398238, 114400463, 114400567; beta-glucosidase: 114368790, 114374944, 114374945, 114380374, 114380375, 114388138, 114418660, 114420150, 114420154.
* Very-long-chain (3R)-3-hydroxyacyl-CoA <=> Very-long-chain 3-oxoacyl-CoA. Very-long-chain (3R)-3-hydroxyacyl-CoA + NADP+ <=> Very-long-chain 3-oxoacyl-CoA + NADPH + H+ (R10826, EC 1.1.1.330). Catalysed by 17beta-estradiol 17-dehydrogenase / very-long-chain 3-oxoacyl-CoA reductase: 114382720, 114396332, 114396510, 114424596.
* Very-long-chain (3R)-3-hydroxyacyl-CoA <=> Very-long-chain trans-2,3-dehydroacyl-CoA. Very-long-chain (3R)-3-hydroxyacyl-CoA <=> Very-long-chain trans-2,3-dehydroacyl-CoA + H2O (R10827, EC 4.2.1.134). Catalysed by very-long-chain (3R)-3-hydroxyacyl-CoA dehydratase: 114370453, 114376730, 114394875, 114423087.
* 1-Phosphatidyl-1D-myo-inositol 3,5-bisphosphate <=> 1-Phosphatidyl-1D-myo-inositol 5-phosphate. 1-Phosphatidyl-1D-myo-inositol 3,5-bisphosphate + H2O <=> 1-Phosphatidyl-1D-myo-inositol 5-phosphate + Orthophosphate (R10928, EC 3.1.3.95). Catalysed by myotubularin-related protein 1/2: 114370412, 114401777.
* (S)-2-Aminobutanoate <=> 2-Oxobutanoate. (S)-2-Aminobutanoate + 2-Oxoglutarate <=> 2-Oxobutanoate + L-Glutamate (R10991, EC 2.6.1.42). Catalysed by branched-chain amino acid aminotransferase: 114376411, 114408798, 114414800, 114419449, 114419451, 114421692, 114422623.
* (S)-2-Aminobutanoate <=> 2-Oxobutanoate. L-Alanine + 2-Oxobutanoate <=> Pyruvate + (S)-2-Aminobutanoate (R10992, EC 2.6.1.44). Catalysed by alanine-glyoxylate transaminase / (R)-3-amino-2-methylpropionate-pyruvate transaminase: 114380838, 114394510, 114406010, 114413150, 114416718, 114421900.
* (S)-2-Aminobutanoate <=> gamma-L-Glutamyl-L-2-aminobutyrate. ATP + L-Glutamate + (S)-2-Aminobutanoate <=> ADP + Orthophosphate + gamma-L-Glutamyl-L-2-aminobutyrate (R10993, EC 6.3.2.2). Catalysed by glutamate---cysteine ligase: 114413373, 114421009, 114424784.
* gamma-L-Glutamyl-L-2-aminobutyrate <=> Ophthalmate. ATP + gamma-L-Glutamyl-L-2-aminobutyrate + Glycine <=> ADP + Orthophosphate + Ophthalmate (R10994, EC 6.3.2.3). Catalysed by glutathione synthase: 114398903, 114399769, 114400144, 114407632.
* 1-Phosphatidyl-1D-myo-inositol 3,5-bisphosphate <=> 1-Phosphatidyl-1D-myo-inositol 3-phosphate. 1-Phosphatidyl-1D-myo-inositol 3,5-bisphosphate + H2O <=> 1-Phosphatidyl-1D-myo-inositol 3-phosphate + Orthophosphate (R12124, EC 3.1.3.-). Catalysed by phosphatidylinositol 3,5-bisphosphate 5-phosphatase: 114392521, 114422654.
* Polyprenol <=> Dolichol. Dolichol + NADP+ <=> Polyprenol + NADPH + H+ (R12299, EC 1.3.1.94). Catalysed by 3-oxo-5-alpha-steroid 4-dehydrogenase 3 / polyprenol reductase: 114377345, 114378552.
* Dolichol <=> Dolichyl phosphate. CTP + Dolichol <=> CDP + Dolichyl phosphate (R01018, EC 2.7.1.108). Catalysed by dolichol kinase: 114377416, 114380091.
* Dolichal <=> ditrans,polycis-Polyprenal. Dolichal + NADP+ <=> ditrans,polycis-Polyprenal + NADPH + H+ (R13444, EC 1.3.1.94). Catalysed by 3-oxo-5-alpha-steroid 4-dehydrogenase 3 / polyprenol reductase: 114377345, 114378552.
* C22972 <=> C22966 + Hexadecanoic acid. C22972 + H2O <=> C22966 + Hexadecanoic acid (R12687, EC 3.-.-.-). Catalysed by GPI inositol-deacylase: 114390693.
* C22966 <=> C22967. C22966 + H2O <=> C22967 + Unsaturated fatty acid (R13395, EC 3.1.1.-). Catalysed by post-GPI attachment to proteins factor 3: 114387041.
* Daidzin <=> Daidzein. Daidzin + H2O <=> Daidzein + beta-D-Glucose (R13051, EC 3.2.1.21). Catalysed by beta-glucosidase: 114368593, 114371933, 114377488, 114383032, 114388416, 114389097, 114390976, 114392824, 114396485, 114398238, 114400463, 114400567; beta-glucosidase: 114368790, 114374944, 114374945, 114380374, 114380375, 114388138, 114418660, 114420150, 114420154.
* Acyl-[acyl-carrier protein] + Malonyl-[acyl-carrier protein] <=> 3-Oxoacyl-[acyl-carrier protein] + CO2 + Acyl-carrier protein (R02768, EC 2.3.1.179). Catalysed by 3-oxoacyl-[acyl-carrier-protein] synthase II: 114368106, 114370080, 114381239, 114382101, 114387670, 114393103, 114412665, 114413471, 114421479, 114423177.

[Other genes on the map]
* 114383014: cytochrome b-c1 complex subunit Rieske-4, mitochondrial-like [K00411; EC 7.1.1.8]
* 114383030: cytochrome b-c1 complex subunit Rieske-4, mitochondrial-like [K00411; EC 7.1.1.8]
* 114389688: cytochrome b-c1 complex subunit Rieske-4, mitochondrial-like [K00411; EC 7.1.1.8]
* cob (38334420): ubiquinol-cytochrome c reductase cytochrome b subunit [K00412]
* 114367570: plasma membrane ATPase 4-like [K01535; EC 7.1.2.1]
* 114375411: ATPase 8, plasma membrane-type isoform X1 [K01535; EC 7.1.2.1]
* 114375465: ATPase 9, plasma membrane-type-like [K01535; EC 7.1.2.1]
* 114381848: plasma membrane ATPase 4 [K01535; EC 7.1.2.1]
* 114382744: plasma membrane ATPase 1-like [K01535; EC 7.1.2.1]
* 114387177: plasma membrane ATPase 4-like [K01535; EC 7.1.2.1]
* 114387284: ATPase 8, plasma membrane-type-like [K01535; EC 7.1.2.1]
* 114387588: ATPase 9, plasma membrane-type-like [K01535; EC 7.1.2.1]
* 114392569: ATPase 11, plasma membrane-type-like [K01535; EC 7.1.2.1]
* 114392852: plasma membrane ATPase 4-like [K01535; EC 7.1.2.1]
* 114392905: plasma membrane ATPase 4-like [K01535; EC 7.1.2.1]
* 114392915: ATPase 8, plasma membrane-type-like [K01535; EC 7.1.2.1]
* 114400729: plasma membrane ATPase 1-like [K01535; EC 7.1.2.1]
* 114404557: plasma membrane ATPase 4-like [K01535; EC 7.1.2.1]
* 114406524: plasma membrane ATPase 1-like [K01535; EC 7.1.2.1]
* 114407854: ATPase 10, plasma membrane-type [K01535; EC 7.1.2.1]
* 114409039: plasma membrane ATPase 4-like [K01535; EC 7.1.2.1]
* 114409757: ATPase 11, plasma membrane-type [K01535; EC 7.1.2.1]
* 114411894: ATPase 11, plasma membrane-type-like [K01535; EC 7.1.2.1]
* 114415059: plasma membrane ATPase 4-like [K01535; EC 7.1.2.1]
* 114416513: ATPase 11, plasma membrane-type-like [K01535; EC 7.1.2.1]
* 114418762: plasma membrane ATPase 1-like [K01535; EC 7.1.2.1]
* 114418834: plasma membrane ATPase 4-like [K01535; EC 7.1.2.1]
* 114424404: plasma membrane ATPase-like [K01535; EC 7.1.2.1]
* atpI (17675638): F-type H+-transporting ATPase subunit a [K02108]
* atpF (17675640): ATP synthase CF0 subunit I [K02109]
* atpH (17675639): F-type H+-transporting ATPase subunit c [K02110]
* atpA (17675641): ATP synthase CF1 alpha subunit [K02111; EC 7.1.2.2, 7.2.2.1]
* atpB (17675603): ATP synthase CF1 beta subunit [K02112; EC 7.1.2.2, 7.2.2.1]
* 114393836: ATP synthase delta chain, chloroplastic-like [K02113]
* atpE (17675604): F-type H+-transporting ATPase subunit epsilon [K02114]
* 114423419: ATP synthase gamma chain, chloroplastic-like [K02115]
* atp6 (38334438): F-type H+-transporting ATPase subunit a [K02126]
* atp6 (38334511): F-type H+-transporting ATPase subunit a [K02126]
* atp9 (38334499): F-type H+-transporting ATPase subunit c [K02128]
* atp1 (38334458): F-type H+-transporting ATPase subunit alpha [K02132]
* atp1 (38334475): F-type H+-transporting ATPase subunit alpha [K02132]
* atp1 (38334509): F-type H+-transporting ATPase subunit alpha [K02132]
* 114370387: ATP synthase subunit beta, mitochondrial [K02133; EC 7.1.2.2]
* 114401737: ATP synthase subunit beta, mitochondrial [K02133; EC 7.1.2.2]
* 114403369: ATP synthase subunit d, mitochondrial [K02138]
* 114417878: V-type proton ATPase catalytic subunit A [K02145; EC 7.1.2.2]
* 114422543: V-type proton ATPase catalytic subunit A-like [K02145; EC 7.1.2.2]
* 114396620: V-type proton ATPase subunit B 2-like [K02147]
* 114382966: V-type proton ATPase subunit C-like [K02148]
* 114400772: V-type proton ATPase subunit C-like [K02148]
* 114421061: V-type proton ATPase subunit E-like [K02150]
* 114381003: V-type proton ATPase subunit G-like [K02152]
* 114376178: V-type proton ATPase subunit a1-like isoform X1 [K02154]
* 114377339: V-type proton ATPase subunit a1-like [K02154]
* 114379703: V-type proton ATPase subunit a1-like [K02154]
* 114414617: V-type proton ATPase subunit a3-like [K02154]
* 114414446: V-type proton ATPase 16 kDa proteolipid subunit [K02155]
* 114419971: V-type proton ATPase 16 kDa proteolipid subunit-like [K02155]
* cox1 (38334432): cytochrome c oxidase subunit 1 [K02256; EC 7.1.1.9]
* 114380845: cytochrome c oxidase assembly protein COX11, mitochondrial-like [K02258]
* 114367624: cytochrome c oxidase subunit 2 [K02261]
* cox2 (38334506): cytochrome c oxidase subunit 2 [K02261]
* 114379229: cytochrome c oxidase subunit 3 [K02262]
* cox3 (38334415): cytochrome c oxidase subunit 3 [K02262]
* 114393803: cytochrome c oxidase subunit 6a, mitochondrial-like [K02266]
* 114412514: cytochrome c oxidase subunit 6a, mitochondrial-like [K02266]
* 114381090: cytochrome c oxidase subunit 6b-2 [K02267]
* 114392196: cytochrome c oxidase subunit 6b-2-like [K02267]
* petA (17675651): apocytochrome f [K02634]
* petB (17675669): cytochrome b6 [K02635]
* petD (17675670): cytochrome b6-f complex subunit 4 [K02637]
* petG (17675657): cytochrome b6-f complex subunit 5 [K02640]
* 114367859: ferredoxin--NADP reductase, root isozyme, chloroplastic-like isoform X1 [K02641; EC 1.18.1.2]
* 114377400: ferredoxin--NADP reductase, leaf isozyme, chloroplastic-like [K02641; EC 1.18.1.2]
* 114381487: ferredoxin--NADP reductase, leaf isozyme, chloroplastic [K02641; EC 1.18.1.2]
* 114387788: ferredoxin--NADP reductase, root isozyme, chloroplastic isoform X1 [K02641; EC 1.18.1.2]
* 114390676: ferredoxin--NADP reductase, leaf isozyme, chloroplastic-like [K02641; EC 1.18.1.2]
* 114411821: photosystem I subunit III [K02694]
* psaI (17675649): photosystem I subunit VIII [K02696]
* psaJ (17675660): photosystem I subunit IX [K02697]
* psbB (17675665): photosystem II CP47 chlorophyll apoprotein [K02704]
* psbC (17675625): photosystem II CP43 chlorophyll apoprotein [K02705]
* psbE (17675655): photosystem II cytochrome b559 subunit alpha [K02707]
* psbF (17675654): photosystem II cytochrome b559 subunit beta [K02708]
* psbH (17675668): photosystem II PsbH protein [K02709]
* psbI (17675644): photosystem II PsbI protein [K02710]
* psbJ (17675652): photosystem II PsbJ protein [K02711]
* psbK (17675645): photosystem II PsbK protein [K02712]
* psbL (17675653): photosystem II PsbL protein [K02713]
* psbM (17675631): photosystem II PsbM protein [K02714]
* psbT (17675666): photosystem II PsbT protein [K02718]
* psbZ (17675623): photosystem II PsbZ protein [K02724]
* petN (17675632): cytochrome b6-f complex subunit 8 [K03689]
* 114373641: external alternative NAD(P)H-ubiquinone oxidoreductase B2, mitochondrial-like isoform X1 [K03885; EC 1.6.5.9]
* 114377485: internal alternative NAD(P)H-ubiquinone oxidoreductase A1, mitochondrial-like [K03885; EC 1.6.5.9]
* 114379570: external alternative NAD(P)H-ubiquinone oxidoreductase B2, mitochondrial-like [K03885; EC 1.6.5.9]
* 114380115: external alternative NAD(P)H-ubiquinone oxidoreductase B1, mitochondrial [K03885; EC 1.6.5.9]
* 114383719: internal alternative NAD(P)H-ubiquinone oxidoreductase A1, mitochondrial-like [K03885; EC 1.6.5.9]
* 114387624: external alternative NAD(P)H-ubiquinone oxidoreductase B2, mitochondrial-like [K03885; EC 1.6.5.9]
* 114395025: internal alternative NAD(P)H-ubiquinone oxidoreductase A1, mitochondrial-like [K03885; EC 1.6.5.9]
* 114396655: internal alternative NAD(P)H-ubiquinone oxidoreductase A1, mitochondrial-like [K03885; EC 1.6.5.9]
* 114417256: external alternative NAD(P)H-ubiquinone oxidoreductase B3, mitochondrial-like [K03885; EC 1.6.5.9]
* 114419484: external alternative NAD(P)H-ubiquinone oxidoreductase B2, mitochondrial-like [K03885; EC 1.6.5.9]
* 114419494: internal alternative NAD(P)H-ubiquinone oxidoreductase A2, mitochondrial-like [K03885; EC 1.6.5.9]
* 114421313: external alternative NAD(P)H-ubiquinone oxidoreductase B2, mitochondrial-like [K03885; EC 1.6.5.9]
* 114424415: internal alternative NAD(P)H-ubiquinone oxidoreductase A2, mitochondrial-like [K03885; EC 1.6.5.9]
* 114407375: NADH dehydrogenase [ubiquinone] iron-sulfur protein 5-B [K03938]
* 114409794: NADH dehydrogenase [ubiquinone] 1 alpha subcomplex subunit 2-like [K03946]
* 114368615: NADH dehydrogenase (ubiquinone) 1 alpha subcomplex subunit 5 [K03949]
* 114386538: NADH dehydrogenase [ubiquinone] 1 alpha subcomplex subunit 6-like [K03950]
* 114405842: NADH dehydrogenase [ubiquinone] 1 alpha subcomplex subunit 8-B-like [K03952]
* 114417896: NADH dehydrogenase [ubiquinone] 1 alpha subcomplex subunit 8-B-like [K03952]
* 114382599: NADH dehydrogenase (ubiquinone) 1 alpha subcomplex subunit 9 [K03953]
* 114401299: NADH dehydrogenase (ubiquinone) 1 beta subcomplex subunit 7 [K03963]
* 114408429: NADH dehydrogenase [ubiquinone] 1 beta subcomplex subunit 9-like [K03965]
* 114366975: cytochrome c-like [K08738]
